# Ubiquinone and other terpenoid-quinone biosynthesis - Herbaspirillum seropedicae Z67
KEGG pathway hsz00130
Organism: Herbaspirillum seropedicae Z67 (Prokaryotes > Bacteria > Betaproteobacteria > Herbaspirillum)
Genes are placed on KEGG's reference pathway by orthology. The organism may not use every step.
Class: Metabolism > Metabolism of cofactors and vitamins

Ubiquinone (UQ), also called coenzyme Q, and plastoquinone (PQ) are electron carriers in oxidative phosphorylation and photosynthesis, respectively. The quinoid nucleus of ubiquinone is derived from the shikimate pathway; 4-hydroxybenzoate is directly formed from chorismate in bacteria, while it can be formed from either chorismate or tyrosine in yeast. The following biosynthesis of terpenoid moiety involves reactions of prenylation, decarboxylation, and three hydroxylations alternating with three methylations. The order of these reactions are somewhat different between bacteria and yeast. Phylloquinone (vitamin K1), menaquinone (vitamin K2), and tocopherol (vitamin E) are fat-soluble vitamins. Phylloquinone is a compound present in all photosynthetic plants serving as a cofactor for photosystem I-mediated electron transport. Menaquinone is an obligatory component of the electron-transfer pathway in bacteria.

Ubiquinone biosynthesis, prokaryotes, chorismate (+ polyprenyl-PP) => ubiquinol (module M00117, complete in this genome)
1) Chorismate <=> 4-Hydroxybenzoate. 4-Hydroxybenzoate + Pyruvate <=> Chorismate (R01302, EC 4.1.3.40). Catalysed by chorismate lyase: ACP92_01975.
2) 4-Hydroxybenzoate + all-trans-Polyprenyl diphosphate => 4-Hydroxy-3-polyprenylbenzoate. all-trans-Polyprenyl diphosphate + 4-Hydroxybenzoate <=> 4-Hydroxy-3-polyprenylbenzoate + Diphosphate (R05000, EC 2.5.1.39). Catalysed by 4-hydroxybenzoate polyprenyltransferase: ACP92_18940.
3) 4-Hydroxy-3-polyprenylbenzoate => 2-Polyprenylphenol. 2-Polyprenylphenol + CO2 <=> 4-Hydroxy-3-polyprenylbenzoate (R04985, EC 4.1.1.98). Catalysed by 4-hydroxy-3-polyprenylbenzoate decarboxylase: ACP92_17855; flavin prenyltransferase: ACP92_19850.
4) 2-Polyprenylphenol => 2-Polyprenyl-6-hydroxyphenol. 2-Polyprenylphenol + NADPH + H+ + Oxygen <=> 2-Polyprenyl-6-hydroxyphenol + NADP+ + H2O (R08768, EC 1.14.13.240). Catalysed by 2-polyprenylphenol 6-hydroxylase: ACP92_20940.
5) 2-Polyprenyl-6-hydroxyphenol => 2-Polyprenyl-6-methoxyphenol. 2-Polyprenyl-6-hydroxyphenol + S-Adenosyl-L-methionine <=> 2-Polyprenyl-6-methoxyphenol + S-Adenosyl-L-homocysteine (R08769, EC 2.1.1.222). Catalysed by 2-polyprenyl-6-hydroxyphenyl methylase / 3-demethylubiquinone-9 3-methyltransferase: ACP92_18430.
6) 2-Polyprenyl-6-methoxyphenol => 2-Methoxy-6-all-trans-polyprenyl-1,4-benzoquinol. 2-Polyprenyl-6-methoxyphenol + Oxygen <=> 2-Methoxy-6-all-trans-polyprenyl-1,4-benzoquinol + H2O (R12658, EC 1.14.13.-). Catalysed by 2-octaprenyl-6-methoxyphenol hydroxylase: ACP92_03505.
7) 2-Methoxy-6-all-trans-polyprenyl-1,4-benzoquinol => 5-Methoxy-2-methyl-3-(all-trans-polyprenyl)benzene-1,4-diol. S-Adenosyl-L-methionine + 2-Methoxy-6-all-trans-polyprenyl-1,4-benzoquinol <=> S-Adenosyl-L-homocysteine + 5-Methoxy-2-methyl-3-(all-trans-polyprenyl)benzene-1,4-diol (R09737, EC 2.1.1.201). Catalysed by demethylmenaquinone methyltransferase / 2-methoxy-6-polyprenyl-1,4-benzoquinol methylase: ACP92_19465.
8) 5-Methoxy-2-methyl-3-(all-trans-polyprenyl)benzene-1,4-diol => 3-Demethylubiquinol. 5-Methoxy-2-methyl-3-(all-trans-polyprenyl)benzene-1,4-diol + Reduced acceptor + Oxygen <=> 3-Demethylubiquinol + Acceptor + H2O (R12067, EC 1.14.99.60). Catalysed by 3-demethoxyubiquinol 3-hydroxylase: ACP92_19210.
9) 3-Demethylubiquinol => Ubiquinol. S-Adenosyl-L-methionine + 3-Demethylubiquinol <=> S-Adenosyl-L-homocysteine + Ubiquinol (R12657, EC 2.1.1.64). Catalysed by 2-polyprenyl-6-hydroxyphenyl methylase / 3-demethylubiquinone-9 3-methyltransferase: ACP92_18430.

Further reactions
Demethylmenaquinol => Menaquinol. Demethylmenaquinol + S-Adenosyl-L-methionine <=> Menaquinol + S-Adenosyl-L-homocysteine (R09736, EC 2.1.1.163). Catalysed by demethylmenaquinone methyltransferase / 2-methoxy-6-polyprenyl-1,4-benzoquinol methylase: ACP92_19465.
Phylloquinone => Phylloquinol. Phylloquinone + NADH + H+ <=> Phylloquinol + NAD+ (R03816, EC 1.6.5.2). Catalysed by NAD(P)H dehydrogenase (quinone): ACP92_16550, ACP92_17815.
Links 2-Polyprenyl-3-methyl-6-methoxy-1,4-benzoquinone and 2-Polyprenyl-3-methyl-5-hydroxy-6-methoxy-1,4-benzoquinone. 2-Polyprenyl-3-methyl-6-methoxy-1,4-benzoquinone + Reduced acceptor + Oxygen <=> 2-Polyprenyl-3-methyl-5-hydroxy-6-methoxy-1,4-benzoquinone + Acceptor + H2O (R08775, EC 1.14.13.-). Catalysed by 3-demethoxyubiquinol 3-hydroxylase: ACP92_19210.
Menaquinone => Menaquinol. Menaquinone + H+ + NADH <=> Menaquinol + NAD+ (R02964, EC 1.6.5.2). Catalysed by NAD(P)H dehydrogenase (quinone): ACP92_16550, ACP92_17815.
3-(4-Hydroxyphenyl)pyruvate => Homogentisate. 3-(4-Hydroxyphenyl)pyruvate + Oxygen <=> Homogentisate + CO2 (R02521, EC 1.13.11.27). Catalysed by 4-hydroxyphenylpyruvate dioxygenase: ACP92_08325, ACP92_18780.
4-Hydroxybenzoyl-CoA => 4-Hydroxybenzoate. 4-Hydroxybenzoyl-CoA + H2O <=> 4-Hydroxybenzoate + CoA (R01301, EC 3.1.2.23). Catalysed by 4-hydroxybenzoyl-CoA thioesterase: ACP92_20020.
2-Polyprenyl-6-methoxyphenol + Oxygen <=> 2-Polyprenyl-6-methoxy-1,4-benzoquinone + H2O (R08773, EC 1.14.13.-). Catalysed by 2-octaprenyl-6-methoxyphenol hydroxylase: ACP92_03505.
2-Polyprenyl-6-methoxy-1,4-benzoquinone + S-Adenosyl-L-methionine <=> 2-Polyprenyl-3-methyl-6-methoxy-1,4-benzoquinone + S-Adenosyl-L-homocysteine (R08774). Catalysed by demethylmenaquinone methyltransferase / 2-methoxy-6-polyprenyl-1,4-benzoquinol methylase: ACP92_19465.

Modules complete in this genome
Ubiquinone biosynthesis, prokaryotes, chorismate (+ polyprenyl-PP) => ubiquinol (M00117)
